One subsystem of Path2Models BMID000000141281, a genome-scale metabolic model of Lactococcus garvieae (strain ATCC 49156 / DSM 6783 / NCIMB 13208 / YT-3): 6 reactions.
The model assigns no subsystems; reactions are grouped by the KEGG pathway of their KEGG reaction, so a group may be only a fragment of its pathway. Arrows are two-way because the pipeline did not curate directions.

reaction | equation | compartment | EC | gene rule | PMID
4,5:9,10-diseco-3-hydroxy-5,9,17-trioxoandrosta-1(10),2-diene-4-oate hydrolase ( (2Z,4Z)-2-hydroxyhexa-2,4-dienoate-forming) | H2O + 3-Hydroxy-5,9,17-trioxo-4,5:9,10-disecoandrosta-1(10),2-dien-4-oate <=> H(+) + 2-Hydroxy-cis-hex-2,4-dienoate + 9,17-dioxo-1,2,3,4,10,19-hexanorandrostan-5-oate | intracellular | 3.7.1.17 | - | -
3,4-Dihydroxy-9,10-secoandrosta-1,3,5(10)-triene-9,17-dione:oxygen 4,5-oxidoreductase (decyclizing) | H(+) + 3-Hydroxy-5,9,17-trioxo-4,5:9,10-disecoandrosta-1(10),2-dien-4-oate <=> 3,4-dihydroxy-9,10-secoandrosta-1,3,5(10)-triene-9,17-dione + dioxygen | intracellular | 1.13.11.25 | - | -
3-hydroxy-9,10-secoandrosta-1,3,5(10)-triene-9,17-dione,FMNH2:oxygen oxidoreductase | H(+) + H2O + 3,4-dihydroxy-9,10-secoandrosta-1,3,5(10)-triene-9,17-dione + flavin mononucleotide <=> FMNH2 + dioxygen + 3-hydroxy-9,10-secoandrosta-1,3,5(10)-triene-9,17-dione | intracellular | 1.14.14.12 | - | -
R09885 | 3-hydroxy-9,10-secoandrosta-1,3,5(10)-triene-9,17-dione <=> 9alpha-hydroxyandrosta-1,4-diene-3,17-dione | intracellular | - | - | -
androsta-1,4-diene-3,17-dione,NADH:oxygen oxidoreductase (9alpha-hydroxylating) | H2O + 9alpha-hydroxyandrosta-1,4-diene-3,17-dione + NAD(+) <=> H(+) + NADH(2-) + androsta-1,4-diene-3,17-dione + dioxygen | intracellular | 1.14.13.142 | - | -
androstenedione:acceptor Delta1-oxidoreductase | androstenedione + an oxidized electron acceptor <=> AH2 + androsta-1,4-diene-3,17-dione | intracellular | 1.3.99.4 | - | -

Subsystem: Steroid degradation